Phosphonate and phosphinate metabolism - Acinetobacter baumannii 1656-2
KEGG pathway abx00440
Organism: Acinetobacter baumannii 1656-2 (Prokaryotes > Bacteria > other Gammaproteobacteria > Acinetobacter)
The steps and any description are KEGG's general ones. This genome's genes are matched to them by orthology.
Class: Metabolism > Metabolism of other amino acids

Natural products containing carbon-phosphorous bonds, so-called C-P compounds, are derivatives of phosphonate and phosphinate with substitution of alkyl group for hydrogen of phosphorus-hydrogen bonds. C-P compounds have been found in many organisms, but only protists and bacteria, mostly Actinobacteria, have biosynthetic capacity. A common reaction in the biosynthetic pathway is C-P bond forming reaction from phosphoenolpyruvate (PEP) to phosphonopyruvate (PnPy) catalyzed by PEP phosphomutase. 2-Aminoethylphosphonate (AEP) is the most abundant C-P compound in the natural world. AEP derivatives include phosphonoprotein, phosphonoglycan, and phosphonolipid. Other known C-P compounds are bioactive substances used in medicine (antibiotics) and agriculture (herbicide) such as fosfomycin, FR-33289, rhizocticin, and bialaphos.

## Reactions
- Phosphonoacetaldehyde => Acetaldehyde. Phosphonoacetaldehyde + H2O <=> Acetaldehyde + Orthophosphate (R00747, EC 3.11.1.1). Catalysed by phosphonoacetaldehyde hydrolase: ABK1_1828.
- 2-Aminoethylphosphonate => Phosphonoacetaldehyde. 2-Aminoethylphosphonate + Pyruvate <=> Phosphonoacetaldehyde + L-Alanine (R04152, EC 2.6.1.37). Catalysed by 2-aminoethylphosphonate-pyruvate transaminase: ABK1_1827.
